Pentose and glucuronate interconversions in Christensenella minuta DSM 22607
Subsystem of EMBL GEMs Christensenella minuta DSM 22607, a genome-scale metabolic model of Christensenella minuta DSM 22607. It holds 3 reactions and 2 genes.
The model file names no subsystems; reactions are grouped by the subsystem or pathway that their identifiers have in BiGG, VMH, KEGG or MetaCyc, so a group may be only a fragment of its pathway.

1. Ribitol transport in via proton symporter (Rbtt2)
   H+ [extracellular space] + Ribitol [extracellular space] -> H+ [cytosol] + Ribitol [cytosol]

2. Ribitol dehydrogenase (RBTDG), EC 1.1.1.56
   NAD+ + Ribitol <-> H+ + NADH + D-Ribulose  (cytosol)
   Genes: B1H56_RS07505

3. RBK Dr (RBK_Dr), EC 2.7.1.16, 2.7.1.47
   ATP + D-Ribulose -> ADP + H+ + D-Ribulose 5-phosphate  (cytosol)
   Genes: araB

Genes: araB, B1H56_RS07505